Cholesterol metabolism in Staphylococcus epidermidis NIHLM040
Subsystem of AGORA2 Staphylococcus epidermidis NIHLM040, a genome-scale metabolic model of Staphylococcus epidermidis NIHLM040, version 2.01. It holds 4 reactions and 4 genes.

1. Dimethylallyltranstransferase (DMATT), EC 2.5.1.1
   Dimethylallyl diphosphate + Isopentenyl diphosphate → Geranyl diphosphate + Diphosphate  (cytosol)
   Genes: HMPREF9986_RS10035 and unknown genes

2. Geranyltranstransferase (GRTT), EC 2.5.1.10
   Geranyl diphosphate + Isopentenyl diphosphate → Farnesyl diphosphate + Diphosphate  (cytosol)
   Genes: unknown genes and HMPREF9986_RS10035 and unknown gene) or HMPREF9986_RS10035

3. Farnesyltranstransferase (FRTT), EC 2.5.1.29
   Farnesyl diphosphate + Isopentenyl diphosphate → 2-trans,6-trans,10-trans-geranylgeranyl diphosphate(3-) + Diphosphate  (cytosol)
   Genes: HMPREF9986_RS10230 or HMPREF9986_RS10220

4. Farnesyltranstransferase (Trans, Trans, Cis-Geranylgeranyl Diphosphate-Generating) (FT), EC 2.5.1.-
   Farnesyl diphosphate + Isopentenyl diphosphate → Diphosphate + trans,trans,cis-Geranylgeranyl diphosphate  (cytosol)
   Genes: HMPREF9986_RS05500

Genes: HMPREF9986_RS10035, HMPREF9986_RS10230, HMPREF9986_RS10220, HMPREF9986_RS05500